Generated by homology with MetaCyc database (JunGeng/Microbiota-D3): crotonate fermentation (to acetate and cyclohexane carboxylate)
Organism: Eubacterium ventriosum ATCC 27560
3 reactions and 3 genes.

1. acetyl-CoA C-acetyltransferase;acetoacetyl-CoA thiolase;acetyl-CoA acetyltransferase;acetoacetyl-CoA beta-ketothiolase, EC 2.3.1.9
   2 acetyl-CoA ⇌ acetoacetyl-CoA + CoA  (system)
   Genes: NQ558_RS06885 [WP_005363805.1]

2. (S)-3-hydroxybutyryl-CoA dehydrogenase;hydroxybutyryl-coA dehydrogenase;(S)-3-hydroxybutanoyl-CoA dehydrogeanse, EC 1.1.1.35
   NAD+ + (S)-3-hydroxybutanoyl-CoA ⇌ acetoacetyl-CoA + NADH + H+  (system)
   Genes: NQ558_RS06895 [WP_005363813.1]

3. crotonyl-CoA hydratase;(S)-3-hydroxybutanoyl-CoA hydratase;crotonase;(S)-3-hydroxybutanoyl-CoA hydro-lyase (crotonoyl-CoA-forming);3-hydroxybutyryl-CoA dehydratase, EC 4.2.1.150
   (S)-3-hydroxybutanoyl-CoA ⇌ crotonyl-CoA + H2O  (system)
   Genes: NQ558_RS06890 [WP_005363811.1]

Genes: NQ558_RS06885, NQ558_RS06890, NQ558_RS06895